SRR9275262.asm1 (Gibbons-Lab/2021_microbiome_course_data): Glycerophospholipid metabolism
Organism: an organism or community that the file does not name
85 reactions and 13 genes.
The model file names no subsystems; reactions are grouped by the subsystem or pathway that their identifiers have in BiGG, VMH, KEGG or MetaCyc, so a group may be only a fragment of its pathway.

- 2-Acyl-sn-glycero-3-phosphoethanolamine (n-C14:0) + ATP + Tetradecanoate (n-C14:0) → AMP + Phosphatidylethanolamine (ditetradecanoyl, n-C14:0) + Diphosphate in the cytosol. 2-acyl-glycerophospho-ethanolamine acyltransferase (n-C14:0), encoded by k141_12_143 or k141_138_71 or k141_72_152.
- 2-Acyl-sn-glycero-3-phosphoethanolamine (n-C16:0) + ATP + Hexadecanoate (n-C16:0) → AMP + Phosphatidylethanolamine (dihexadecanoyl, n-C16:0) + Diphosphate in the cytosol. 2-acyl-glycerophospho-ethanolamine acyltransferase (n-C16:0) (EC 2.3.1.40), encoded by k141_12_143 or k141_138_71 or k141_72_152.
- 2-Acyl-sn-glycero-3-phosphoethanolamine (n-C18:0) + ATP + Octadecanoate (n-C18:0) → AMP + Phosphatidylethanolamine (dioctadecanoyl, n-C18:0) + Diphosphate in the cytosol. 2-acyl-glycerophospho-ethanolamine acyltransferase (n-C18:0) (EC 2.3.1.40), encoded by k141_12_143 or k141_138_71 or k141_72_152.
- 2-Acyl-sn-glycero-3-phosphoethanolamine (n-C18:1) + ATP + Octadecenoate (n-C18:1) → AMP + Phosphatidylethanolamine (dioctadec-11-enoyl, n-C18:1) + Diphosphate in the cytosol. 2-acyl-glycerophospho-ethanolamine acyltransferase (n-C18:1), encoded by k141_12_143 or k141_138_71 or k141_72_152.
- Dodecanoyl-ACP (n-C12:0ACP) + H+ + Phosphate → Acyl carrier protein + Dodecanoly-phosphate (n-C12:0) in the cytosol. Acyl-(acyl carrier protein):phosphate acyltransferase (C12:0), encoded by k141_12_165.
- Dodecanoly-phosphate (n-C12:0) + H2O → Dodecanoate (n-C12:0) + 2 H+ + Phosphate in the cytosol. Acylphosphatase (C12:0), no gene assigned.
- 2-Acyl-sn-glycero-3-phosphoethanolamine (n-C12:0) + ATP + Dodecanoate (n-C12:0) → AMP + Phosphatidylethanolamine (didodecanoyl, n-C12:0) + Diphosphate in the cytosol. 2-acyl-glycerophospho-ethanolamine acyltransferase (n-C12:0), encoded by k141_12_143 or k141_138_71 or k141_72_152.
- H+ + Phosphate + Cis-tetradec-7-enoyl-[acyl-carrier protein] (n-C14:1) → Acyl carrier protein + Tetradecanoyl-phosphate (n-C14:1) in the cytosol. Acyl-(acyl carrier protein):phosphate acyltransferase (C14:1), encoded by k141_12_165.
- H2O + Tetradecanoyl-phosphate (n-C14:1) → 2 H+ + Phosphate + Tetradecenoate (n-C14:1) in the cytosol. Acylphosphatase (C14:1), no gene assigned.
- 2-Acyl-sn-glycero-3-phosphoethanolamine (n-C14:1) + ATP + Tetradecenoate (n-C14:1) → AMP + Phosphatidylethanolamine (ditetradec-7-enoyl, n-C14:1) + Diphosphate in the cytosol. 2-acyl-glycerophospho-ethanolamine acyltransferase (n-C14:1), encoded by k141_12_143 or k141_138_71 or k141_72_152.
- 2 Phosphatidylglycerol (dihexadecanoyl, n-C16:0) ⇌ Cardiolipin (tetrahexadecanoyl, n-C16:0) + Glycerol in the cytosol. Cardiolipin synthase (n-C16:0), encoded by k141_143_224.
- CDP-1,2-dihexadecanoylglycerol + Phosphatidylglycerol (dihexadecanoyl, n-C16:0) ⇌ Cardiolipin (tetrahexadecanoyl, n-C16:0) + CMP + H+ in the cytosol. CLS, no gene assigned.
- 1,2-Diacyl-sn-glycerol (didodecanoyl, n-C12:0) + ATP → ADP + H+ + 1,2-didodecanoyl-sn-glycerol 3-phosphate in the cytosol. Diacylglycerol kinase (n-C12:0), encoded by k141_36_55 or k141_61_35.
- CTP + H+ + 1,2-didodecanoyl-sn-glycerol 3-phosphate → CDP-1,2-didodecanoylglycerol + Diphosphate in the cytosol. CDP-diacylglycerol synthetase (n-C12:0) (EC 2.7.7.41), encoded by k141_143_240.
- CDP-1,2-didodecanoylglycerol + Glycerol 3-phosphate → CMP + H+ + Phosphatidylglycerophosphate (didodecanoyl, n-C12:0) in the cytosol. Phosphatidylglycerol synthase (n-C12:0) (EC 2.7.8.5), no gene assigned.
- H2O + Phosphatidylglycerophosphate (didodecanoyl, n-C12:0) → Phosphatidylglycerol (didodecanoyl, n-C12:0) + Phosphate in the cytosol. Phosphatidylglycerol phosphate phosphatase (n-C14:0) (EC 3.1.3.27), no gene assigned.
- CDP-1,2-didodecanoylglycerol + L-Serine → CMP + H+ + Phosphatidylserine (didodecanoyl, n-C12:0) in the cytosol. Phosphatidylserine syntase (n-C12:0) (EC 2.7.8.8), encoded by k141_143_204.
- H+ + Phosphatidylserine (didodecanoyl, n-C12:0) → CO2 + Phosphatidylethanolamine (didodecanoyl, n-C12:0) in the cytosol. Phosphatidylserine decarboxylase (n-C12:0) (EC 4.1.1.65), encoded by k141_143_205.
- 1,2-Diacyl-sn-glycerol (ditetradecanoyl, n-C14:0) + ATP → ADP + H+ + 1,2-ditetradecanoyl-sn-glycerol 3-phosphate in the cytosol. Diacylglycerol kinase (n-C14:0), encoded by k141_36_55 or k141_61_35.
- CTP + H+ + 1,2-ditetradecanoyl-sn-glycerol 3-phosphate → CDP-1,2-ditetradecanoylglycerol + Diphosphate in the cytosol. CDP-diacylglycerol synthetase (n-C14:0) (EC 2.7.7.41), encoded by k141_143_240.
- CDP-1,2-ditetradecanoylglycerol + Glycerol 3-phosphate → CMP + H+ + Phosphatidylglycerophosphate (ditetradecanoyl, n-C14:0) in the cytosol. Phosphatidylglycerol synthase (n-C14:0), no gene assigned.
- H2O + Phosphatidylglycerophosphate (ditetradecanoyl, n-C14:0) → Phosphatidylglycerol (ditetradecanoyl, n-C14:0) + Phosphate in the cytosol. Phosphatidylglycerol phosphate phosphatase (n-C14:0), no gene assigned.
- 1,2-Diacyl-sn-glycerol (ditetradec-7-enoyl, n-C14:1) + ATP → ADP + H+ + 1,2-ditetradec-7-enoyl-sn-glycerol 3-phosphate in the cytosol. Diacylglycerol kinase (n-C14:1), encoded by k141_61_35.
- CTP + H+ + 1,2-ditetradec-7-enoyl-sn-glycerol 3-phosphate → CDP-1,2-ditetradec-7-enoylglycerol + Diphosphate in the cytosol. CDP-diacylglycerol synthetase (n-C14:1) (EC 2.7.7.41), encoded by k141_143_240.
- CDP-1,2-ditetradec-7-enoylglycerol + Glycerol 3-phosphate → CMP + H+ + Phosphatidylglycerophosphate (ditetradec-7-enoyl, n-C14:1) in the cytosol. Phosphatidylglycerol synthase (n-C14:1), no gene assigned.
- H2O + Phosphatidylglycerophosphate (ditetradec-7-enoyl, n-C14:1) → Phosphatidylglycerol (ditetradec-7-enoyl, n-C14:1) + Phosphate in the cytosol. Phosphatidylglycerol phosphate phosphatase (n-C14:1), no gene assigned.
- 1,2-Diacyl-sn-glycerol (dihexadecanoyl, n-C16:0) + ATP → ADP + H+ + 1,2-dihexadecanoyl-sn-glycerol 3-phosphate in the cytosol. Diacylglycerol kinase (n-C16:0) (EC 2.7.1.107), encoded by k141_36_55 or k141_61_35.
- CTP + H+ + 1,2-dihexadecanoyl-sn-glycerol 3-phosphate → CDP-1,2-dihexadecanoylglycerol + Diphosphate in the cytosol. CDP-diacylglycerol synthetase (n-C16:0) (EC 2.7.7.41), encoded by k141_143_240.
- 1,2-Diacyl-sn-glycerol (dihexadec-9-enoyl, n-C16:1) + ATP → ADP + H+ + 1,2-dihexadec-9-enoyl-sn-glycerol 3-phosphate in the cytosol. Diacylglycerol kinase (n-C16:1), encoded by k141_36_55 or k141_61_35.
- CTP + H+ + 1,2-dihexadec-9-enoyl-sn-glycerol 3-phosphate → CDP-1,2-dihexadec-9-enoylglycerol + Diphosphate in the cytosol. CDP-diacylglycerol synthetase (n-C16:1) (EC 2.7.7.41), encoded by k141_143_240.
- CDP-1,2-dihexadec-9-enoylglycerol + Glycerol 3-phosphate → CMP + H+ + Phosphatidylglycerophosphate (dihexadec-9-enoyl, n-C16:1) in the cytosol. Phosphatidylglycerol synthase (n-C16:1) (EC 2.7.8.5), no gene assigned.
- H2O + Phosphatidylglycerophosphate (dihexadec-9-enoyl, n-C16:1) → Phosphatidylglycerol (dihexadec-9-enoyl, n-C16:1) + Phosphate in the cytosol. Phosphatidylglycerol phosphate phosphatase (n-C16:1) (EC 3.1.3.27), no gene assigned.
- CDP-1,2-dihexadec-9-enoylglycerol + L-Serine → CMP + H+ + Phosphatidylserine (dihexadec-9-enoyl, n-C16:1) in the cytosol. Phosphatidylserine syntase (n-C16:1) (EC 2.7.8.8), encoded by k141_143_204.
- H+ + Phosphatidylserine (dihexadec-9-enoyl, n-C16:1) → CO2 + Phosphatidylethanolamine (dihexadec-9enoyl, n-C16:1) in the cytosol. Phosphatidylserine decarboxylase (n-C16:1) (EC 4.1.1.65), encoded by k141_143_205.
- 1,2-Diacyl-sn-glycerol (dioctadecanoyl, n-C18:0) + ATP → ADP + H+ + 1,2-dioctadecanoyl-sn-glycerol 3-phosphate in the cytosol. Diacylglycerol kinase (n-C18:0), encoded by k141_36_55 or k141_61_35.
- CTP + H+ + 1,2-dioctadecanoyl-sn-glycerol 3-phosphate → CDP-1,2-dioctadecanoylglycerol + Diphosphate in the cytosol. CDP-diacylglycerol synthetase (n-C18:0) (EC 2.7.7.41), encoded by k141_143_240.
- CDP-1,2-dioctadecanoylglycerol + Glycerol 3-phosphate → CMP + H+ + Phosphatidylglycerophosphate (dioctadecanoyl, n-C18:0) in the cytosol. Phosphatidylglycerol synthase (n-C18:0) (EC 2.7.8.5), no gene assigned.
- H2O + Phosphatidylglycerophosphate (dioctadecanoyl, n-C18:0) → Phosphatidylglycerol (dioctadecanoyl, n-C18:0) + Phosphate in the cytosol. Phosphatidylglycerol phosphate phosphatase (n-C18:0) (EC 3.1.3.27), no gene assigned.
- 1,2-Diacyl-sn-glycerol (dioctadec-11-enoyl, n-C18:1) + ATP → ADP + H+ + 1,2-dioctadec-11-enoyl-sn-glycerol 3-phosphate in the cytosol. Diacylglycerol kinase (n-C18:1), encoded by k141_36_55 or k141_61_35.
- CTP + H+ + 1,2-dioctadec-11-enoyl-sn-glycerol 3-phosphate → CDP-1,2-dioctadec-11-enoylglycerol + Diphosphate in the cytosol. CDP-diacylglycerol synthetase (n-C18:1) (EC 2.7.7.41), encoded by k141_143_240.
- CDP-1,2-dioctadec-11-enoylglycerol + Glycerol 3-phosphate → CMP + H+ + Phosphatidylglycerophosphate (dioctadec-11-enoyl, n-C18:1) in the cytosol. Phosphatidylglycerol synthase (n-C18:1) (EC 2.7.8.5), no gene assigned.
- H2O + Phosphatidylglycerophosphate (dioctadec-11-enoyl, n-C18:1) → Phosphatidylglycerol (dioctadec-11-enoyl, n-C18:1) + Phosphate in the cytosol. Phosphatidylglycerol phosphate phosphatase (n-C18:1) (EC 3.1.3.27), no gene assigned.
- Dihydroxyacetone phosphate + H+ + Nicotinamide adenine dinucleotide - reduced ⇌ Glycerol 3-phosphate + Nicotinamide adenine dinucleotide in the cytosol. Glycerol 3 phosphate dehydrogenase  NAD (EC 1.1.1.8, 1.1.1.94), encoded by k141_25_14.
- Dodecanoyl-ACP (n-C12:0ACP) + Glycerol 3-phosphate → 1-dodecanoyl-sn-glycerol 3-phosphate + Acyl carrier protein in the cytosol. Glycerol-3-phosphate acyltransferase (C12:0) (EC 2.3.1.15), encoded by k141_12_165.
- 1-dodecanoyl-sn-glycerol 3-phosphate + Dodecanoyl-ACP (n-C12:0ACP) → Acyl carrier protein + 1,2-didodecanoyl-sn-glycerol 3-phosphate in the cytosol. 1-tetradecanoyl-sn-glycerol 3-phosphate O-acyltransferase (n-C12:0) (EC 2.3.1.51), encoded by k141_115_114.
- Glycerol 3-phosphate + Cis-tetradec-7-enoyl-[acyl-carrier protein] (n-C14:1) → 1-tetradec-7-enoyl-sn-glycerol 3-phosphate + Acyl carrier protein in the cytosol. Glycerol-3-phosphate acyltransferase (C14:1) (EC 2.3.1.15), encoded by k141_12_165.
- 1-tetradec-7-enoyl-sn-glycerol 3-phosphate + Cis-tetradec-7-enoyl-[acyl-carrier protein] (n-C14:1) → Acyl carrier protein + 1,2-ditetradec-7-enoyl-sn-glycerol 3-phosphate in the cytosol. 1-tetradec-7-enoyl-sn-glycerol 3-phosphate O-acyltransferase (n-C14:1) (EC 2.3.1.51), encoded by k141_115_114.
- Glycerol 3-phosphate + Cis-hexadec-9-enoyl-[acyl-carrier protein] (n-C16:1) → 1-hexadec-9-enoyl-sn-glycerol 3-phosphate + Acyl carrier protein in the cytosol. Glycerol-3-phosphate acyltransferase (C16:1) (EC 2.3.1.15), encoded by k141_12_165.
- 1-hexadec-9-enoyl-sn-glycerol 3-phosphate + Cis-hexadec-9-enoyl-[acyl-carrier protein] (n-C16:1) → Acyl carrier protein + 1,2-dihexadec-9-enoyl-sn-glycerol 3-phosphate in the cytosol. 1-hexadec-7-enoyl-sn-glycerol 3-phosphate O-acyltransferase (n-C16:1) (EC 2.3.1.51), encoded by k141_115_114.
- 2-tetradec-7-enoyl-sn-glycerol 3-phosphate + H2O → Glycerol 3-phosphate + 2 H+ + Tetradecenoate (n-C14:1) in the cytosol. Lysophospholipase L2 (2-acylglycerophosphotidate, n-C14:1) (EC 3.1.1.5), no gene assigned.
- 2-Acyl-sn-glycero-3-phosphoethanolamine (n-C12:0) + H2O → Dodecanoate (n-C12:0) + Sn-Glycero-3-phosphoethanolamine + H+ in the cytosol. Lysophospholipase L2 (2-acylglycerophosphoethanolamine, n-C12:0), no gene assigned.
- Sn-Glycero-3-phosphoethanolamine + H2O → Ethanolamine + Glycerol 3-phosphate + H+ in the cytosol. Glycerophosphodiester phosphodiesterase (Glycerophosphoethanolamine) (EC 3.1.4.2, 3.1.4.46), no gene assigned.
- 2-Acyl-sn-glycero-3-phosphoethanolamine (n-C16:1) + H2O → Sn-Glycero-3-phosphoethanolamine + H+ + Hexadecenoate (n-C16:1) in the cytosol. Lysophospholipase L2 (2-acylglycerophosphoethanolamine, n-C16:1), no gene assigned.
- 2-Acyl-sn-glycero-3-phosphoethanolamine (n-C16:1) + ATP + Hexadecenoate (n-C16:1) → AMP + Phosphatidylethanolamine (dihexadec-9enoyl, n-C16:1) + Diphosphate in the cytosol. 2-acyl-glycerophospho-ethanolamine acyltransferase (n-C16:1), encoded by k141_12_143 or k141_138_71 or k141_72_152.
- H2O + Phosphatidylglycerophosphate (dioctadecanoyl, n-C18:0) → Phosphatidylglycerol (dioctadecanoyl, n-C18:0) + Phosphate in the periplasm. Phosphatidylglycerol phosphate phosphatase (periplasm, n-C18:0) (EC 3.1.3.27), no gene assigned.
- 2 Phosphatidylglycerol (dioctadecanoyl, n-C18:0) ⇌ Cardiolipin (tetraoctadecanoyl, n-C18:0) + Glycerol in the periplasm. Cardiolipin synthase (periplasmic, n-C18:0), encoded by k141_143_159 or k141_143_224.
- Cardiolipin (tetraoctadecanoyl, n-C18:0) + H2O → H+ + 1,2-dioctadecanoyl-sn-glycerol 3-phosphate + Phosphatidylglycerol (dioctadecanoyl, n-C18:0) in the periplasm. Cardiolipin hydrolase (periplasm, n-C18:0), no gene assigned.
- H2O + 1,2-dioctadecanoyl-sn-glycerol 3-phosphate → 1,2-Diacyl-sn-glycerol (dioctadecanoyl, n-C18:0) + Phosphate in the periplasm. Phosphatidate phosphatase (periplasmic, n-C18:0), no gene assigned.
- 2 Phosphatidylglycerol (didodecanoyl, n-C12:0) ⇌ Cardiolipin (tetradodecanoyl, n-C12:0) + Glycerol in the periplasm. Cardiolipin synthase (periplasmic, n-C12:0), encoded by k141_143_159 or k141_143_224.
- Cardiolipin (tetradodecanoyl, n-C12:0) + H2O → H+ + 1,2-didodecanoyl-sn-glycerol 3-phosphate + Phosphatidylglycerol (didodecanoyl, n-C12:0) in the periplasm. Cardiolipin hydrolase (periplasm, n-C12:0), no gene assigned.
- H2O + 1,2-didodecanoyl-sn-glycerol 3-phosphate → 1,2-Diacyl-sn-glycerol (didodecanoyl, n-C12:0) + Phosphate in the periplasm. Phosphatidate phosphatase (periplasmic, n-C12:0), no gene assigned.
- 2 Phosphatidylglycerol (ditetradecanoyl, n-C14:0) ⇌ Cardiolipin (tetratetradecanoyl, n-C14:0) + Glycerol in the periplasm. Cardiolipin synthase (periplasmic, n-C14:0), encoded by k141_143_159 or k141_143_224.
- Cardiolipin (tetratetradecanoyl, n-C14:0) + H2O → H+ + 1,2-ditetradecanoyl-sn-glycerol 3-phosphate + Phosphatidylglycerol (ditetradecanoyl, n-C14:0) in the periplasm. Cardiolipin hydrolase (periplasm, n-C14:0), no gene assigned.
- H2O + 1,2-ditetradecanoyl-sn-glycerol 3-phosphate → 1,2-Diacyl-sn-glycerol (ditetradecanoyl, n-C14:0) + Phosphate in the periplasm. Phosphatidate phosphatase (periplasmic, n-C14:0), no gene assigned.
- 2 Phosphatidylglycerol (ditetradec-7-enoyl, n-C14:1) ⇌ Cardiolipin (tetratetradec-7-enoyl, n-C14:1) + Glycerol in the periplasm. Cardiolipin synthase (periplasmic, n-C14:1), encoded by k141_143_159 or k141_143_224.
- Cardiolipin (tetratetradec-7-enoyl, n-C14:1) + H2O → H+ + 1,2-ditetradec-7-enoyl-sn-glycerol 3-phosphate + Phosphatidylglycerol (ditetradec-7-enoyl, n-C14:1) in the periplasm. Cardiolipin hydrolase (periplasm, n-C14:1), no gene assigned.
- H2O + 1,2-ditetradec-7-enoyl-sn-glycerol 3-phosphate → 1,2-Diacyl-sn-glycerol (ditetradec-7-enoyl, n-C14:1) + Phosphate in the periplasm. Phosphatidate phosphatase (periplasmic, n-C14:1), no gene assigned.
- H2O + 1,2-ditetradec-7-enoyl-sn-glycerol 3-phosphate → 2-tetradec-7-enoyl-sn-glycerol 3-phosphate + Tetradecenoate (n-C14:1) in the periplasm. Phospholipase A1 (phosphatidate, n-C14:1) (periplasm) (EC 3.1.1.32), no gene assigned.
- 2 Phosphatidylglycerol (dihexadecanoyl, n-C16:0) ⇌ Cardiolipin (tetrahexadecanoyl, n-C16:0) + Glycerol in the periplasm. Cardiolipin synthase (periplasmic, n-C16:0), encoded by k141_143_159 or k141_143_224.
- Cardiolipin (tetrahexadecanoyl, n-C16:0) + H2O → H+ + 1,2-dihexadecanoyl-sn-glycerol 3-phosphate + Phosphatidylglycerol (dihexadecanoyl, n-C16:0) in the periplasm. Cardiolipin hydrolase (periplasm, n-C16:0), no gene assigned.
- H2O + 1,2-dihexadecanoyl-sn-glycerol 3-phosphate → 1,2-Diacyl-sn-glycerol (dihexadecanoyl, n-C16:0) + Phosphate in the periplasm. Phosphatidate phosphatase (periplasmic, n-C16:0) (EC 3.1.3.4), no gene assigned.
- 2 Phosphatidylglycerol (dihexadec-9-enoyl, n-C16:1) ⇌ Cardiolipin (tetrahexadec-9-enoyl, n-C16:1) + Glycerol in the periplasm. Cardiolipin synthase (periplasmic, n-C16:1), encoded by k141_143_159 or k141_143_224.
- Cardiolipin (tetrahexadec-9-enoyl, n-C16:1) + H2O → H+ + 1,2-dihexadec-9-enoyl-sn-glycerol 3-phosphate + Phosphatidylglycerol (dihexadec-9-enoyl, n-C16:1) in the periplasm. Cardiolipin hydrolase (periplasm, n-C16:1), no gene assigned.
- H2O + 1,2-dihexadec-9-enoyl-sn-glycerol 3-phosphate → 1,2-Diacyl-sn-glycerol (dihexadec-9-enoyl, n-C16:1) + Phosphate in the periplasm. Phosphatidate phosphatase (periplasmic, n-C16:1), no gene assigned.
- 2 Phosphatidylglycerol (dioctadec-11-enoyl, n-C18:1) ⇌ Cardiolipin (tetraoctadec-11-enoyl, n-C18:1) + Glycerol in the periplasm. Cardiolipin synthase (periplasmic, n-C18:1), encoded by k141_143_159 or k141_143_224.
- Cardiolipin (tetraoctadec-11-enoyl, n-C18:1) + H2O → H+ + 1,2-dioctadec-11-enoyl-sn-glycerol 3-phosphate + Phosphatidylglycerol (dioctadec-11-enoyl, n-C18:1) in the periplasm. Cardiolipin hydrolase (periplasm, n-C18:1), no gene assigned.
- H2O + 1,2-dioctadec-11-enoyl-sn-glycerol 3-phosphate → 1,2-Diacyl-sn-glycerol (dioctadec-11-enoyl, n-C18:1) + Phosphate in the periplasm. Phosphatidate phosphatase (periplasmic, n-C18:1), no gene assigned.
- H2O + Phosphatidylglycerophosphate (dioctadec-11-enoyl, n-C18:1) → Phosphatidylglycerol (dioctadec-11-enoyl, n-C18:1) + Phosphate in the periplasm. Phosphatidylglycerol phosphate phosphatase (periplasm, n-C18:1) (EC 3.1.3.27), no gene assigned.
- H2O + Phosphatidylethanolamine (didodecanoyl, n-C12:0) → 2-Acyl-sn-glycero-3-phosphoethanolamine (n-C12:0) + Dodecanoate (n-C12:0) + H+ in the periplasm. Phospholipase A1 (phosphatidylethanolamine, n-C12:0) (periplasm), no gene assigned.
- H2O + Phosphatidylethanolamine (ditetradecanoyl, n-C14:0) → 2-Acyl-sn-glycero-3-phosphoethanolamine (n-C14:0) + H+ + Tetradecanoate (n-C14:0) in the periplasm. Phospholipase A1 (phosphatidylethanolamine, n-C14:0) (periplasm), no gene assigned.
- H2O + Phosphatidylethanolamine (ditetradec-7-enoyl, n-C14:1) → 2-Acyl-sn-glycero-3-phosphoethanolamine (n-C14:1) + H+ + Tetradecenoate (n-C14:1) in the periplasm. Phospholipase A1 (phosphatidylethanolamine, n-C14:1) (periplasm), no gene assigned.
- H2O + Phosphatidylethanolamine (dihexadecanoyl, n-C16:0) → 2-Acyl-sn-glycero-3-phosphoethanolamine (n-C16:0) + H+ + Hexadecanoate (n-C16:0) in the periplasm. Phospholipase A1 (phosphatidylethanolamine, n-C16:0) (periplasm) (EC 3.1.1.32), no gene assigned.
- H2O + Phosphatidylethanolamine (dihexadec-9enoyl, n-C16:1) → 2-Acyl-sn-glycero-3-phosphoethanolamine (n-C16:1) + H+ + Hexadecenoate (n-C16:1) in the periplasm. Phospholipase A1 (phosphatidylethanolamine, n-C16:1) (periplasm), no gene assigned.
- H2O + Phosphatidylethanolamine (dioctadecanoyl, n-C18:0) → 2-Acyl-sn-glycero-3-phosphoethanolamine (n-C18:0) + H+ + Octadecanoate (n-C18:0) in the periplasm. Phospholipase A1 (phosphatidylethanolamine, n-C18:0) (periplasm) (EC 3.1.1.32), no gene assigned.
- H2O + Phosphatidylethanolamine (dioctadec-11-enoyl, n-C18:1) → 2-Acyl-sn-glycero-3-phosphoethanolamine (n-C18:1) + H+ + Octadecenoate (n-C18:1) in the periplasm. Phospholipase A1 (phosphatidylethanolamine, n-C18:1) (periplasm), no gene assigned.

Genes: k141_12_143, k141_138_71, k141_72_152, k141_12_165, k141_115_114, k141_143_159, k141_143_224, k141_36_55, k141_61_35, k141_143_240, k141_25_14, k141_143_205, k141_143_204